Methylglyoxal Metabolism in Lactobacillus animalis KCTC 3501 DSM 20602
Subsystem of EMBL GEMs Lactobacillus animalis KCTC 3501 DSM 20602, a genome-scale metabolic model of Lactobacillus animalis KCTC 3501 DSM 20602. It holds 3 reactions and 2 genes.
The model file names no subsystems; reactions are grouped by the subsystem or pathway that their identifiers have in BiGG, VMH, KEGG or MetaCyc, so a group may be only a fragment of its pathway.

1. Lacaldehyde reductase (R-propane-1,2-diol forming) (LCARR), EC 1.1.1.77
   H+ + D-Lactaldehyde + NADH <=> (R)-Propane-1,2-diol + NAD+  (cytosol)
   Genes: WP_010688351.1

2. Methylglyoxal synthase (MGSA), EC 4.2.3.3
   Dihydroxyacetone phosphate => Methylglyoxal + Phosphate  (cytosol)
   Genes: WP_010689532.1 (can also be spontaneous)

3. L-Lactaldehyde:NADP+ 1-oxidoreductase (LALDO3), EC 1.2.1.49
   H+ + Methylglyoxal + NADPH => L-Lactaldehyde + NADP+  (cytosol)